Glycine, serine and threonine metabolism in Gardnerella vaginalis
Subsystem of 2702.169 (emmamglass/bacterialvaginosis_interactions), a genome-scale metabolic model of Gardnerella vaginalis. It holds 12 reactions and 12 genes.
The model file names no subsystems; reactions are grouped by the subsystem or pathway that their identifiers have in BiGG, VMH, KEGG or MetaCyc, so a group may be only a fragment of its pathway.
Gene identifiers with a prefix, such as blo:BL0493, appear to be sequence matches in KEGG and can belong to other species.

- ATP + L-Aspartate <-> ADP + 4-Phospho-L-aspartate in the cytosol. Aspartate Kinase (EC 2.7.2.4), encoded by blo:BL0493 or gvg:HMPREF0421_20042.
- NADPH + 4-Phospho-L-aspartate + H+ <-> NADP + L-Aspartate4-semialdehyde + Phosphate in the cytosol. Aspartate-Semialdehyde Dehydrogenase (EC 1.2.1.11), encoded by gvg:HMPREF0421_20040 or kci:CKCE_0405.
- L-Homoserine + NAD <-> NADH + H+ + L-Aspartate4-semialdehyde in the cytosol. Homoserine Dehydrogenase (EC 1.1.1.3), encoded by gvg:HMPREF0421_20315.
- NADP + L-Homoserine <-> NADPH + H+ + L-Aspartate4-semialdehyde in the cytosol. Homoserine Dehydrogenase (EC 1.1.1.3), encoded by gvg:HMPREF0421_20315.
- ATP + L-Homoserine -> O-Phospho-L-homoserine + ADP + H+ in the cytosol. ATP:L-homoserine O-phosphotransferase (EC 2.7.1.39), encoded by gvg:HMPREF0421_20316 or gvg:HMPREF0421_20507.
- H2O + O-Phospho-L-homoserine -> L-Threonine + Phosphate in the cytosol. O-Phospho-L-homoserine phospho-lyase (adding water) (EC 4.2.3.1, 4.2.99.2), encoded by gvh:HMPREF9231_0704.
- Creatine + H2O -> Urea + Sarcosine in the cytosol. Creatine amidinohydrolase (EC 3.5.3.3), encoded by bph:Bphy_6284.
- Ectoine + H2O <-> (2S)-2-acetamido-4-aminobutanoate in the cytosol. R09800 (EC 3.5.4.44), encoded by rsq:Rsph17025_3177.
- phosphoserine + H2O -> Phosphate + L-Serine in the cytosol. L-O-Phosphoserine phosphohydrolase (EC 3.1.3.3), encoded by gvg:HMPREF0421_20795.
- L-Serine -> NH3 + Pyruvate in the cytosol. L-Serine Ammonia-Lyase (EC 4.2.1.13, 4.3.1.17, 4.3.1.19), encoded by gvg:HMPREF0421_20456.
- 5-10-Methylenetetrahydrofolate + H2O + Glycine <-> L-Serine + Tetrahydrofolate in the cytosol. 5,10-Methylenetetrahydrofolate:glycine hydroxymethyltransferase (EC 2.1.2.1), no gene assigned.
- L-Serine + Indoleglycerol phosphate <-> H2O + L-Tryptophan + Glyceraldehyde3-phosphate in the cytosol. L-Serine Hydro-Lyase [Adding 1-C-(Indol-3-Yl)Glycerol 3-Phosphate; L-Tryptophan And Glyceraldehyde-3-Phosphate-Forming] (EC 4.2.1.20), no gene assigned.

Genes: gvg:HMPREF0421_20040, kci:CKCE_0405, blo:BL0493, gvg:HMPREF0421_20042, gvg:HMPREF0421_20315, gvg:HMPREF0421_20316, gvg:HMPREF0421_20507, gvg:HMPREF0421_20456, bph:Bphy_6284, gvh:HMPREF9231_0704, rsq:Rsph17025_3177, gvg:HMPREF0421_20795